Caprolactam degradation - Klebsiella michiganensis HKOPL1
KEGG pathway koy00930
Organism: Klebsiella michiganensis HKOPL1 (Prokaryotes > Bacteria > Enterobacteria > Klebsiella)
Derived from the reference map by orthology, which does not show that the pathway is active here.
Class: Metabolism > Xenobiotics biodegradation and metabolism

Reactions
  5-Carboxy-2-pentenoyl-CoA => (3S)-3-Hydroxyadipyl-CoA. 5-Carboxy-2-pentenoyl-CoA + H2O <=> (3S)-3-Hydroxyadipyl-CoA (R06942, EC 4.2.1.17). Catalysed by enoyl-CoA hydratase: J415_18185; 3-hydroxyacyl-CoA dehydrogenase / enoyl-CoA hydratase / 3-hydroxybutyryl-CoA epimerase: fadJ (J415_10970); 3-hydroxyacyl-CoA dehydrogenase / enoyl-CoA hydratase / 3-hydroxybutyryl-CoA epimerase / enoyl-CoA isomerase: fadB (J415_01910).
  (3S)-3-Hydroxyadipyl-CoA => 3-Oxoadipyl-CoA. (3S)-3-Hydroxyadipyl-CoA + NAD+ <=> 3-Oxoadipyl-CoA + NADH + H+ (R06941, EC 1.1.1.35). Catalysed by 3-hydroxyacyl-CoA dehydrogenase / enoyl-CoA hydratase / 3-hydroxybutyryl-CoA epimerase: fadJ; 3-hydroxyacyl-CoA dehydrogenase / enoyl-CoA hydratase / 3-hydroxybutyryl-CoA epimerase / enoyl-CoA isomerase: fadB.
